Glycolysis / Gluconeogenesis in an organism or community that the file does not name
Subsystem of Pseudomonas_E_qingdaonensis_S5_bc5__testmultiplegenomes.RAST.fbamodel (TheMEMOLab/SalmonMicrobialGenomeAtlas_SMGA), a genome-scale metabolic model of an organism or community that the file does not name. It holds 19 reactions and 51 genes.
The model file names no subsystems; reactions are grouped by the subsystem or pathway that their identifiers have in BiGG, VMH, KEGG or MetaCyc, so a group may be only a fragment of its pathway.

1. ATP oxaloacetate carboxy lyase transphosphorylatingphosphoenolpyruvate forming (rxn00247_c0), EC 4.1.1.49
   ATP + Oxaloacetate → ADP + CO2 + Phosphoenolpyruvate  (cytosol_0)
   Genes: Pseudomonas_E_qingdaonensis_S5_bc5__testmultiplegenomes.RAST.CDS.5565

2. ATP pyruvate 2 O phosphotransferase (rxn00148_c0), EC 2.7.1.40
   ADP + Phosphoenolpyruvate + H+ → ATP + Pyruvate  (cytosol_0)
   Genes: Pseudomonas_E_qingdaonensis_S5_bc5__testmultiplegenomes.RAST.CDS.3941 or Pseudomonas_E_qingdaonensis_S5_bc5__testmultiplegenomes.RAST.CDS.1002 or Pseudomonas_E_qingdaonensis_S5_bc5__testmultiplegenomes.RAST.CDS.1001 or Pseudomonas_E_qingdaonensis_S5_bc5__testmultiplegenomes.RAST.CDS.3942 or Pseudomonas_E_qingdaonensis_S5_bc5__testmultiplegenomes.RAST.CDS.3943

3. (S)-Lactate:NAD+ oxidoreductase (rxn00499_c0), EC 1.1.1.27
   NAD + L-Lactate ⇌ NADH + Pyruvate + H+  (cytosol_0)
   Genes: Pseudomonas_E_qingdaonensis_S5_bc5__testmultiplegenomes.RAST.CDS.4300

4. pyruvate thiamin diphosphate acetaldehydetransferase decarboxylating (rxn00011_c0), EC 1.2.4.1, 2.2.1.6, 4.1.1.1
   Pyruvate + TPP + H+ → CO2 + 2-Hydroxyethyl-ThPP  (cytosol_0)
   Genes: ((Pseudomonas_E_qingdaonensis_S5_bc5__testmultiplegenomes.RAST.CDS.4223 or Pseudomonas_E_qingdaonensis_S5_bc5__testmultiplegenomes.RAST.CDS.4224) and Pseudomonas_E_qingdaonensis_S5_bc5__testmultiplegenomes.RAST.CDS.4222) or Pseudomonas_E_qingdaonensis_S5_bc5__testmultiplegenomes.RAST.CDS.4095 or (Pseudomonas_E_qingdaonensis_S5_bc5__testmultiplegenomes.RAST.CDS.4045 or Pseudomonas_E_qingdaonensis_S5_bc5__testmultiplegenomes.RAST.CDS.4044 or Pseudomonas_E_qingdaonensis_S5_bc5__testmultiplegenomes.RAST.CDS.4701 or Pseudomonas_E_qingdaonensis_S5_bc5__testmultiplegenomes.RAST.CDS.2406 or Pseudomonas_E_qingdaonensis_S5_bc5__testmultiplegenomes.RAST.CDS.4700 or Pseudomonas_E_qingdaonensis_S5_bc5__testmultiplegenomes.RAST.CDS.2404 or Pseudomonas_E_qingdaonensis_S5_bc5__testmultiplegenomes.RAST.CDS.2407 or Pseudomonas_E_qingdaonensis_S5_bc5__testmultiplegenomes.RAST.CDS.4046)

5. 2-(alpha-Hydroxyethyl)thiamine diphosphate:lipoamide (rxn02342_c0), EC 1.2.4.1
   Lipoamide + 2-Hydroxyethyl-ThPP → TPP + S-Acetyldihydrolipoamide  (cytosol_0)
   Genes: Pseudomonas_E_qingdaonensis_S5_bc5__testmultiplegenomes.RAST.CDS.2407 or Pseudomonas_E_qingdaonensis_S5_bc5__testmultiplegenomes.RAST.CDS.4046 or Pseudomonas_E_qingdaonensis_S5_bc5__testmultiplegenomes.RAST.CDS.2404 or Pseudomonas_E_qingdaonensis_S5_bc5__testmultiplegenomes.RAST.CDS.4700 or Pseudomonas_E_qingdaonensis_S5_bc5__testmultiplegenomes.RAST.CDS.4044 or Pseudomonas_E_qingdaonensis_S5_bc5__testmultiplegenomes.RAST.CDS.4701 or Pseudomonas_E_qingdaonensis_S5_bc5__testmultiplegenomes.RAST.CDS.2406 or Pseudomonas_E_qingdaonensis_S5_bc5__testmultiplegenomes.RAST.CDS.4045

6. acetyl-CoA:enzyme N6-(dihydrolipoyl)lysine S-acetyltransferase (rxn01871_c0), EC 2.3.1.12
   CoA + S-Acetyldihydrolipoamide → Acetyl-CoA + Dihydrolipoamide  (cytosol_0)
   Genes: Pseudomonas_E_qingdaonensis_S5_bc5__testmultiplegenomes.RAST.CDS.4702

7. rxn00544 (rxn00544_c0), EC 4.1.1.1
   2-Hydroxyethyl-ThPP → TPP + Acetaldehyde  (cytosol_0)
   Genes: Pseudomonas_E_qingdaonensis_S5_bc5__testmultiplegenomes.RAST.CDS.4095

8. Acetaldehyde:NAD+ oxidoreductase (rxn00506_c0), EC 1.2.1.3, 1.2.1.5
   H2O + NAD + Acetaldehyde → NADH + Acetate + 2 H+  (cytosol_0)
   Genes: Pseudomonas_E_qingdaonensis_S5_bc5__testmultiplegenomes.RAST.CDS.2741 or Pseudomonas_E_qingdaonensis_S5_bc5__testmultiplegenomes.RAST.CDS.5031 or Pseudomonas_E_qingdaonensis_S5_bc5__testmultiplegenomes.RAST.CDS.522 or Pseudomonas_E_qingdaonensis_S5_bc5__testmultiplegenomes.RAST.CDS.1336 or Pseudomonas_E_qingdaonensis_S5_bc5__testmultiplegenomes.RAST.CDS.4835 or Pseudomonas_E_qingdaonensis_S5_bc5__testmultiplegenomes.RAST.CDS.1979 or Pseudomonas_E_qingdaonensis_S5_bc5__testmultiplegenomes.RAST.CDS.4417

9. Acetate:CoA ligase (AMP-forming) (rxn00175_c0), EC 6.2.1.1
   ATP + CoA + Acetate → PPi + AMP + Acetyl-CoA + H+  (cytosol_0)
   Genes: Pseudomonas_E_qingdaonensis_S5_bc5__testmultiplegenomes.RAST.CDS.1327 or (Pseudomonas_E_qingdaonensis_S5_bc5__testmultiplegenomes.RAST.CDS.835 or Pseudomonas_E_qingdaonensis_S5_bc5__testmultiplegenomes.RAST.CDS.4253)

10. Ethanol:NAD+ oxidoreductase (rxn00543_c0), EC 1.1.1.1, 1.1.1.71
   NAD + Ethanol ⇌ NADH + H+ + Acetaldehyde  (cytosol_0)
   Genes: Pseudomonas_E_qingdaonensis_S5_bc5__testmultiplegenomes.RAST.CDS.1484 or Pseudomonas_E_qingdaonensis_S5_bc5__testmultiplegenomes.RAST.CDS.4326 or Pseudomonas_E_qingdaonensis_S5_bc5__testmultiplegenomes.RAST.CDS.1980 or Pseudomonas_E_qingdaonensis_S5_bc5__testmultiplegenomes.RAST.CDS.1338 or Pseudomonas_E_qingdaonensis_S5_bc5__testmultiplegenomes.RAST.CDS.2201 or Pseudomonas_E_qingdaonensis_S5_bc5__testmultiplegenomes.RAST.CDS.2409 or Pseudomonas_E_qingdaonensis_S5_bc5__testmultiplegenomes.RAST.CDS.1337

11. Acetaldehyde:NADP+ oxidoreductase (rxn00507_c0), EC 1.2.1.3, 1.2.1.4, 1.2.1.5
   H2O + NADP + Acetaldehyde → NADPH + Acetate + 2 H+  (cytosol_0)
   Genes: Pseudomonas_E_qingdaonensis_S5_bc5__testmultiplegenomes.RAST.CDS.4999

12. 2 phospho D glycerate hydro lyase phosphoenolpyruvate forming (rxn00459_c0), EC 4.2.1.11
   2-Phospho-D-glycerate ⇌ H2O + Phosphoenolpyruvate  (cytosol_0)
   Genes: Pseudomonas_E_qingdaonensis_S5_bc5__testmultiplegenomes.RAST.CDS.483

13. beta-D-Glucose 6-phosphate ketol-isomerase (rxn02380_c0), EC 5.3.1.9
   beta-D-Glucose 6-phosphate ⇌ D-fructose-6-phosphate  (cytosol_0)
   Genes: Pseudomonas_E_qingdaonensis_S5_bc5__testmultiplegenomes.RAST.CDS.4252

14. 2-Phospho-D-glycerate 2,3-phosphomutase (rxn01106_c0), EC 5.4.2.1, 5.4.2.11, 5.4.2.12
   2-Phospho-D-glycerate ⇌ 3-Phosphoglycerate  (cytosol_0)
   Genes: Pseudomonas_E_qingdaonensis_S5_bc5__testmultiplegenomes.RAST.CDS.5671 or Pseudomonas_E_qingdaonensis_S5_bc5__testmultiplegenomes.RAST.CDS.5672

15. ATP:3-phospho-D-glycerate 1-phosphotransferase (rxn01100_c0), EC 2.7.2.3
   ATP + 3-Phosphoglycerate ⇌ ADP + 1,3-Bisphospho-D-glycerate  (cytosol_0)
   Genes: Pseudomonas_E_qingdaonensis_S5_bc5__testmultiplegenomes.RAST.CDS.5787

16. D-Glyceraldehyde-3-phosphate:NAD+ oxidoreductase(phosphorylating) (rxn00781_c0), EC 1.2.1.12, 1.2.1.59
   NAD + Phosphate + Glyceraldehyde3-phosphate ⇌ NADH + H+ + 1,3-Bisphospho-D-glycerate  (cytosol_0)
   Genes: Pseudomonas_E_qingdaonensis_S5_bc5__testmultiplegenomes.RAST.CDS.274

17. D-Glyceraldehyde-3-phosphate:NADP+ oxidoreductase(phosphorylating) (rxn00782_c0), EC 1.2.1.13, 1.2.1.59
   NADPH + H+ + 1,3-Bisphospho-D-glycerate → NADP + Phosphate + Glyceraldehyde3-phosphate  (cytosol_0)
   Genes: Pseudomonas_E_qingdaonensis_S5_bc5__testmultiplegenomes.RAST.CDS.3139 or Pseudomonas_E_qingdaonensis_S5_bc5__testmultiplegenomes.RAST.CDS.3138

18. D glyceraldehyde 3 phosphate aldose ketose isomerase (rxn00747_c0), EC 5.3.1.1
   Glyceraldehyde3-phosphate ⇌ Glycerone-phosphate  (cytosol_0)
   Genes: Pseudomonas_E_qingdaonensis_S5_bc5__testmultiplegenomes.RAST.CDS.4272

19. alpha-D-Glucose 1-phosphate 1,6-phosphomutase (rxn00704_c0), EC 5.4.2.2, 5.4.2.5
   Glucose-1-phosphate ⇌ D-glucose-6-phosphate  (cytosol_0)
   Genes: Pseudomonas_E_qingdaonensis_S5_bc5__testmultiplegenomes.RAST.CDS.5044 or Pseudomonas_E_qingdaonensis_S5_bc5__testmultiplegenomes.RAST.CDS.5043 or Pseudomonas_E_qingdaonensis_S5_bc5__testmultiplegenomes.RAST.CDS.1712 or Pseudomonas_E_qingdaonensis_S5_bc5__testmultiplegenomes.RAST.CDS.1711

Genes: Pseudomonas_E_qingdaonensis_S5_bc5__testmultiplegenomes.RAST.CDS.5565, Pseudomonas_E_qingdaonensis_S5_bc5__testmultiplegenomes.RAST.CDS.2407, Pseudomonas_E_qingdaonensis_S5_bc5__testmultiplegenomes.RAST.CDS.4046, Pseudomonas_E_qingdaonensis_S5_bc5__testmultiplegenomes.RAST.CDS.2404, Pseudomonas_E_qingdaonensis_S5_bc5__testmultiplegenomes.RAST.CDS.4700, Pseudomonas_E_qingdaonensis_S5_bc5__testmultiplegenomes.RAST.CDS.4044, Pseudomonas_E_qingdaonensis_S5_bc5__testmultiplegenomes.RAST.CDS.4701, Pseudomonas_E_qingdaonensis_S5_bc5__testmultiplegenomes.RAST.CDS.2406, Pseudomonas_E_qingdaonensis_S5_bc5__testmultiplegenomes.RAST.CDS.4045, Pseudomonas_E_qingdaonensis_S5_bc5__testmultiplegenomes.RAST.CDS.4095, Pseudomonas_E_qingdaonensis_S5_bc5__testmultiplegenomes.RAST.CDS.3941, Pseudomonas_E_qingdaonensis_S5_bc5__testmultiplegenomes.RAST.CDS.1002, Pseudomonas_E_qingdaonensis_S5_bc5__testmultiplegenomes.RAST.CDS.1001, Pseudomonas_E_qingdaonensis_S5_bc5__testmultiplegenomes.RAST.CDS.3942, Pseudomonas_E_qingdaonensis_S5_bc5__testmultiplegenomes.RAST.CDS.3943, Pseudomonas_E_qingdaonensis_S5_bc5__testmultiplegenomes.RAST.CDS.274, Pseudomonas_E_qingdaonensis_S5_bc5__testmultiplegenomes.RAST.CDS.2741, Pseudomonas_E_qingdaonensis_S5_bc5__testmultiplegenomes.RAST.CDS.5031, Pseudomonas_E_qingdaonensis_S5_bc5__testmultiplegenomes.RAST.CDS.522, Pseudomonas_E_qingdaonensis_S5_bc5__testmultiplegenomes.RAST.CDS.1336, Pseudomonas_E_qingdaonensis_S5_bc5__testmultiplegenomes.RAST.CDS.4835, Pseudomonas_E_qingdaonensis_S5_bc5__testmultiplegenomes.RAST.CDS.1979, Pseudomonas_E_qingdaonensis_S5_bc5__testmultiplegenomes.RAST.CDS.4417, Pseudomonas_E_qingdaonensis_S5_bc5__testmultiplegenomes.RAST.CDS.4252, Pseudomonas_E_qingdaonensis_S5_bc5__testmultiplegenomes.RAST.CDS.4300, Pseudomonas_E_qingdaonensis_S5_bc5__testmultiplegenomes.RAST.CDS.4272, Pseudomonas_E_qingdaonensis_S5_bc5__testmultiplegenomes.RAST.CDS.4702, Pseudomonas_E_qingdaonensis_S5_bc5__testmultiplegenomes.RAST.CDS.5787, Pseudomonas_E_qingdaonensis_S5_bc5__testmultiplegenomes.RAST.CDS.5671, Pseudomonas_E_qingdaonensis_S5_bc5__testmultiplegenomes.RAST.CDS.5672, Pseudomonas_E_qingdaonensis_S5_bc5__testmultiplegenomes.RAST.CDS.1484, Pseudomonas_E_qingdaonensis_S5_bc5__testmultiplegenomes.RAST.CDS.4326, Pseudomonas_E_qingdaonensis_S5_bc5__testmultiplegenomes.RAST.CDS.1980, Pseudomonas_E_qingdaonensis_S5_bc5__testmultiplegenomes.RAST.CDS.1338, Pseudomonas_E_qingdaonensis_S5_bc5__testmultiplegenomes.RAST.CDS.2201, Pseudomonas_E_qingdaonensis_S5_bc5__testmultiplegenomes.RAST.CDS.2409, Pseudomonas_E_qingdaonensis_S5_bc5__testmultiplegenomes.RAST.CDS.1337, Pseudomonas_E_qingdaonensis_S5_bc5__testmultiplegenomes.RAST.CDS.4223, Pseudomonas_E_qingdaonensis_S5_bc5__testmultiplegenomes.RAST.CDS.4224, Pseudomonas_E_qingdaonensis_S5_bc5__testmultiplegenomes.RAST.CDS.4222, Pseudomonas_E_qingdaonensis_S5_bc5__testmultiplegenomes.RAST.CDS.483, Pseudomonas_E_qingdaonensis_S5_bc5__testmultiplegenomes.RAST.CDS.1327, Pseudomonas_E_qingdaonensis_S5_bc5__testmultiplegenomes.RAST.CDS.835, Pseudomonas_E_qingdaonensis_S5_bc5__testmultiplegenomes.RAST.CDS.4253, Pseudomonas_E_qingdaonensis_S5_bc5__testmultiplegenomes.RAST.CDS.3139, Pseudomonas_E_qingdaonensis_S5_bc5__testmultiplegenomes.RAST.CDS.3138, Pseudomonas_E_qingdaonensis_S5_bc5__testmultiplegenomes.RAST.CDS.4999, Pseudomonas_E_qingdaonensis_S5_bc5__testmultiplegenomes.RAST.CDS.5044, Pseudomonas_E_qingdaonensis_S5_bc5__testmultiplegenomes.RAST.CDS.5043, Pseudomonas_E_qingdaonensis_S5_bc5__testmultiplegenomes.RAST.CDS.1712, Pseudomonas_E_qingdaonensis_S5_bc5__testmultiplegenomes.RAST.CDS.1711